SRR9219852.asm1 (Gibbons-Lab/2021_microbiome_course_data): Reactions with no subsystem
Organism: an organism or community that the file does not name
46 reactions and 48 genes.

reaction | equation | compartment | EC | gene rule | PMID
AALDH: Aryl alcohol dehydrogenase | NADH + Phenylacetaldehyde <=> NAD+ + Phenylethyl alcohol | cytosol | - | k141_17_16 | -
ACOAD4: Acyl-CoA dehydrogenase (decanoyl-CoA) | Decanoyl-CoA (n-C10:0CoA) + NAD+ => Trans-Dec-2-enoyl-CoA + H+ + NADH | cytosol | 1.3.99.3 | k141_107_32 | -
ACOAD5: Acyl-CoA dehydrogenase (dodecanoyl-CoA) | Dodecanoyl-CoA (n-C12:0CoA) + NAD+ => Trans-Dodec-2-enoyl-CoA + H+ + NADH | cytosol | - | k141_107_32 | -
ACONTa_1: Aconitase I | Citrate <=> Cis-Aconitate + H2O | cytosol | - | k141_82_290 | -
ACONTb_1: Aconitase II | Cis-Aconitate + H2O <=> Isocitrate | cytosol | - | k141_82_290 | -
ADSELR: Phosphoadenylyl selenate reductase  thioredoxin | 3'-Phosphoadenylylselenate + Reduced thioredoxin => 2 H+ + Adenosine 3',5'-bisphosphate + Selenite + Oxidized thioredoxin | cytosol | - | k141_101_6 or k141_116_47 or k141_33_17 | -
AIRCra: Phosphoribosylaminoimidazole carboxylase | 5-amino-1-(5-phospho-D-ribosyl)imidazole + ATP + CO2 + H2O => 5-Carboxyamino-1-(5-phospho-D-ribosyl)imidazole + ADP + 2 H+ + Phosphate | cytosol | - | k141_116_24 | -
AIRCrb: Phosphoribosylaminoimidazole carboxymutase | 5-Carboxyamino-1-(5-phospho-D-ribosyl)imidazole => 5-amino-1-(5-phospho-D-ribosyl)imidazole-4-carboxylate | cytosol | - | k141_116_23 | -
ANSN: Anthranilate synthase (NH3) | Chorismate + Ammonia => Anthranilate + H2O + Pyruvate | cytosol | - | k141_18_173 and k141_59_99 | -
ACLSa_1: Pyruvate acetaldehydetransferase (decarboxylating) | 2 H+ + Pyruvate + Thiamine diphosphate => 2-(alpha-Hydroxyethyl)thiamine diphosphate + CO2 | cytosol | - | k141_33_29 and k141_82_253 and k141_92_109 | -
ACHBS2: 2-aceto-2-hydroxybutanoate synthase | 2-(alpha-Hydroxyethyl)thiamine diphosphate + 2-Oxobutanoate => (S)-2-Aceto-2-hydroxybutanoate + H+ + Thiamine diphosphate | cytosol | - | k141_33_29 and k141_82_253 and k141_92_109 | -
PDC | 2-(alpha-Hydroxyethyl)thiamine diphosphate <=> Acetaldehyde + Thiamine diphosphate | cytosol | - | - | -
Growth: Biomass reaction | 0.000223 10-Formyltetrahydrofolate + 0.513689 L-Alanine + 0.000223 S-Adenosyl-L-methionine + 0.295792 L-Arginine + 0.241055 L-Asparagine + 0.241055 L-Aspartate + 54.1248 ATP + 0.005205 Calcium + 0.005205 Chloride + 0.000576 CoA + 0.0001 Co2+ + 0.133508 CTP + 0.000709 Copper + 0.09158 L-Cysteine + 0.026166 DATP + 0.027017 DCTP + 0.027017 DGTP + 0.026166 DTTP + 0.000223 FAD + 0.006715 Fe2+ + 0.007808 Iron (Fe3+) + 0.26316 L-Glutamine + 0.26316 L-Glutamate + 0.612638 Glycine + 0.215096 GTP + 48.6015 H2O + 0.094738 L-Histidine + 0.290529 L-Isoleucine + 0.195193 Potassium + 0.450531 L-Leucine + 0.343161 L-Lysine + 0.153686 L-Methionine + 0.008675 Magnesium + 0.000223 5,10-Methylenetetrahydrofolate + 0.000691 Manganese + 0.0001 Menaquinol 8 + 0.001831 NAD+ + 0.000447 NADP+ + 0.185265 L-Phenylalanine + 0.221055 L-Proline + 0.000223 Pyridoxal 5'-phosphate + 0.000223 Riboflavin C17H20N4O6 + 0.215792 L-Serine + 0.004338 Sulfate + 0.000223 5,6,7,8-Tetrahydrofolate + 0.000223 Thiamine diphosphate + 0.253687 L-Threonine + 0.056843 L-Tryptophan + 0.137896 L-Tyrosine + 0.1 Undecaprenyl-diphospho-N-acetylmuramoyl-(N-acetylglucosamine)-L-ala-D-glu-meso-2,6-diaminopimeloyl-D-ala-D-ala + 0.144104 UTP + 0.423162 L-Valine + 0.000341 Zinc => 53.95 ADP + 53.95 H+ + 53.9457 Phosphate + 0.773903 Diphosphate | cytosol | - | - | -
ACLSb_1: Acetolactate synthase | 2-(alpha-Hydroxyethyl)thiamine diphosphate + Pyruvate => (S)-2-Acetolactate + H+ + Thiamine diphosphate | cytosol | - | k141_33_29 and k141_82_253 and k141_92_109 | -
ALAD_L2: L-alanine dehydrogenase | 2 H+ + NADH + Ammonia + Pyruvate => L-Alanine + H2O + NAD+ | cytosol | - | k141_47_367 | -
ASNN_1: L-asparaginase | L-Asparagine + H2O => L-Aspartate + H+ + Ammonia | cytosol | - | k141_45_61 | -
ASPO5_2: L-aspartate oxidase (deaminating; oxaloacetate) | L-Aspartate + H2O + O2 => Hydrogen peroxide + H+ + Ammonia + Oxaloacetate | cytosol | - | k141_92_312 | -
CATpp: Catalase  periplasm | 2 Hydrogen peroxide => 2 H2O + O2 | periplasm | - | k141_47_238 | -
CBMK4: Carbamate kinase | ATP + CO2 + Ammonia => ADP + Carbamoyl phosphate + H+ | cytosol | - | k141_116_25 | -
CTPS1_2: CTP synthase (NH3) | ATP + Ammonia + UTP => ADP + CTP + H+ + Phosphate | cytosol | - | k141_77_386 | -
CYNTAH_1: Cyanate aminohydrolase | Cyanate + 2 H+ + Bicarbonate => 2 CO2 + Ammonia | cytosol | - | k141_66_6 | -
DHMPTRx: Dihydromonapterin reductase | Dihydromonapterin + H+ + NADH => NAD+ + Tetrahydromonapterin | cytosol | - | k141_62_6 | -
DHPPDA_2: Diaminohydroxyphosphoribosylaminopyrimidine deaminase | 2 5 Diamino 6 hydroxy 4 5 phosphoribosylamino pyrimidine + H2O => 5-Amino-6-(5'-phosphoribosylamino)uracil + Ammonia | cytosol | - | k141_120_82 | -
FGFT | N2-Formyl-N1-(5-phospho-D-ribosyl)glycinamide + 2 H+ + 5,6,7,8-Tetrahydrofolate => N1-(5-Phospho-D-ribosyl)glycinamide + H2O + 5,10-Methenyltetrahydrofolate | cytosol | - | k141_47_120 or k141_92_234 | -
FLDR: Flavodoxin reductase (NADPH) | Flavodoxin (oxidized) - obsolete + H+ + NADPH => Flavodoxin (reduced) - obsolete + NADP+ | cytosol | 1.19.1.1 | (k141_0_55 and k141_32_25) or (k141_0_55 and k141_77_260) | -
H2CO3D2: Carboxylic acid dissociation | H+ + Bicarbonate <=> Carbonic acid | cytosol | - | none (spontaneous) | -
HISTDa_1: Histidinol dehydrogenase | L-Histidinol + NAD+ => 2 H+ + L-Histidinal + NADH | cytosol | - | k141_103_225 | -
HISTDb_1: Histidinal dehydrogenase | H2O + L-Histidinal + NAD+ => H+ + L-Histidine + NADH | cytosol | - | k141_103_225 | -
HMBS_1: Hydroxymethylbilane synthase | H2O + 4 Porphobilinogen => 4 H+ + Hydroxymethylbilane + 4 Ammonia | cytosol | - | k141_13_50 | -
MALLAC: Malolactic enzyme | H+ + L-Malate => CO2 + L-Lactate | cytosol | - | k141_17_15 | -
MECDPDH3_syn: 2C-methyl-D-erythritol 2,4 cyclodiphosphate dehydratase (FRDX) | 2-C-methyl-D-erythritol 2,4-cyclodiphosphate + 2 Reduced ferredoxin + H+ => 2 Oxidized ferredoxin + 1-hydroxy-2-methyl-2-(E)-butenyl 4-diphosphate + H2O | cytosol | - | k141_92_253 | -
NADHPO: NADH peroxidase | Hydrogen peroxide + H+ + NADH => 2 H2O + NAD+ | cytosol | 1.11.1.1 | k141_77_460 or (k141_98_42 and k141_98_43) | -
NOX: NADH oxidase | H+ + NADH + O2 => Hydrogen peroxide + NAD+ | cytosol | 1.6.3.1, 1.6.3.3 | k141_77_460 or k141_98_42 | -
PPTHpp: Phosphonate hydrogenase (periplasm) | H2O + Phosphonate => Hydrogen + Phosphate | periplasm | - | k141_120_113 | -
PREN: Prenyl transferase | Farnesyl diphosphate + 4 Isopentenyl diphosphate => All-trans-Heptaprenyl diphosphate + 4 Diphosphate | cytosol | - | k141_112_81 | -
THRD_L_1: L-threonine deaminase | L-Threonine => 2-Oxobutanoate + H+ + Ammonia | cytosol | - | k141_33_25 | -
TMDK2: Thymidine kinase GTPThymidine | GTP + Thymidine => DTMP + GDP + H+ | cytosol | - | k141_59_73 | -
TRPS3_1: Tryptophan synthase | C'-(3-Indolyl)-glycerol 3-phosphate => Glyceraldehyde 3-phosphate + Indole | cytosol | - | k141_59_95 and k141_59_96 | -
TRPS2_1: Tryptophan synthase | Indole + L-Serine <=> H2O + L-Tryptophan | cytosol | - | k141_59_95 and k141_59_96 | -
ADSELR2: Phosphoadenylyl selenate reductase  glutaredoxin | 3'-Phosphoadenylylselenate + Glutaredoxin (reduced) => Glutaredoxin (oxidized) + 2 H+ + Adenosine 3',5'-bisphosphate + Selenite | cytosol | - | k141_70_75 | -
GRXR: Glutaredoxin reductase | Glutaredoxin (oxidized) + 2 Reduced glutathione => Glutaredoxin (reduced) + Oxidized glutathione | cytosol | 1.8.4.2 | k141_110_37 or k141_45_38 or k141_47_315 or k141_70_75 | -
GLNS_1: Glutamine synthetase | ATP + L-Glutamate + Ammonia => ADP + L-Glutamine + Phosphate | cytosol | - | k141_113_4 | -
GLUN_1: Glutaminase | L-Glutamine + H2O => L-Glutamate + H+ + Ammonia | cytosol | - | k141_53_23 | -
GLUTRS_2: Glutamyl tRNA synthetase | ATP + L-Glutamate + TRNA (Glu) => AMP + L-Glutamyl-tRNA(Glu) + Diphosphate | cytosol | - | k141_92_132 | -
GOR1: Glycine oxidoreductase (NADH) | Glyoxylate + 2 H+ + NADH + Ammonia => Glycine + H2O + NAD+ | cytosol | - | k141_47_367 | -
GOX: Glycine oxidase | Glycine + H2O + O2 => Glyoxylate + Hydrogen peroxide + H+ + Ammonia | cytosol | - | k141_85_17 | -

Genes: k141_17_16, k141_33_29, k141_82_253, k141_92_109, k141_107_32, k141_82_290, k141_101_6, k141_116_47, k141_33_17, k141_70_75, k141_116_24, k141_116_23, k141_47_367, k141_18_173, k141_59_99, k141_45_61, k141_92_312, k141_47_238, k141_116_25, k141_77_386, k141_66_6, k141_62_6, k141_120_82, k141_47_120, k141_92_234, k141_0_55, k141_32_25, k141_77_260, k141_113_4, k141_53_23, k141_92_132, k141_85_17, k141_110_37, k141_45_38, k141_47_315, k141_103_225, k141_13_50, k141_17_15, k141_92_253, k141_77_460, k141_98_42, k141_98_43, k141_120_113, k141_112_81, k141_33_25, k141_59_73, k141_59_95, k141_59_96